C_difficile (behzadk/ParaGEM): genome-scale metabolic model of an organism or community that the file does not name
File C_difficile.xml in the GitHub repository behzadk/ParaGEM.

The model has 1374 reactions, 1026 metabolites and 715 genes. Metabolites by compartment: cytosol 751, extracellular space 148, periplasm 127.
The model file names no subsystems; reactions are grouped by the subsystem or pathway that their identifiers have in BiGG, VMH, KEGG or MetaCyc, so a group may be only a fragment of its pathway.

Subsystems (reactions, genes):
- Exchange and demand reactions: 152, 0
- Cofactor and Prosthetic Group Biosynthesis: 113, 81
- Glycerophospholipid metabolism: 91, 12
- Cell Envelope Biosynthesis: 88, 34
- Nucleotide Salvage Pathway: 86, 51
- Alternate Carbon Metabolism: 84, 78
- Transport, Inner Membrane: 81, 30
- Transport: 80, 107
- Transport, Outer Membrane Porin: 52, 2
- Membrane Lipid Metabolism: 49, 16
- Transport, extracellular: 27, 15
- Arginine and proline metabolism: 26, 22
- Inorganic Ion Transport and Metabolism: 23, 13
- Purine and Pyrimidine Biosynthesis: 21, 24
- Tyrosine, Tryptophan, and Phenylalanine Metabolism: 19, 28
- Glycolysis / Gluconeogenesis: 19, 33
- Reactions with no subsystem: 17, 14
- Lipids: 15, 4
- Valine, leucine, and isoleucine metabolism: 14, 10
- Threonine and Lysine Metabolism: 14, 21
- Methionine Metabolism: 13, 11
- Pyruvate metabolism: 12, 18
- Transport, Outer Membrane: 11, 2
- Amino acids and related molecules: 11, 8
- Cysteine Metabolism: 11, 9
- Histidine metabolism: 10, 12
- Glycine and Serine Metabolism: 10, 13
- Pentose phosphate pathway: 10, 16
- Oxidative Phosphorylation: 9, 10
- Murein Recycling: 8, 8
- Citric Acid Cycle: 8, 5
- Nitrogen metabolism: 8, 6
- Cell wall: 8, 4
- Alanine and Aspartate Metabolism: 7, 13
- Carbohydrates and related molecules: 7, 4
- Energy Metabolism: 7, 8
- Aromatic Compound degradation: 6, 2
- Folate Metabolism: 6, 6
- Fatty acid synthesis: 6, 0
- Central Metabolism: 5, 6
- NAD Metabolism: 5, 3
- Butanoate metabolism: 4, 5
- Fatty Acid Degradation: 4, 2
- Vitamins and Cofactor Biosynthesis: 4, 3
- Methylglyoxal Metabolism: 4, 4
- Wood Ljungadhl Pathway: 4, 12
- Pyrimidine metabolism: 4, 4
- Starch and sucrose metabolism: 4, 3
- Glutamate metabolism: 4, 3
- Anaplerotic Reactions: 4, 3
- Lysine biosynthesis: 3, 2
- Nucleotide Metabolism: 3, 3
- Glycerolipid metabolism: 3, 3
- Valine, leucine and isoleucine degradation: 3, 2
- Fructose and mannose metabolism: 3, 5
- Galactose metabolism: 3, 1
- Murein Biosynthesis: 3, 4
- Amino Acid Metabolism: 3, 2
- Nucleotides and nucleic acids: 2, 2
- Nucleotides: 2, 1
- Coenzymes and prosthetic groups: 2, 1
- Tryptophan metabolism: 2, 6
- Purine metabolism: 2, 1
- Alanine, aspartate and glutamate metabolism: 2, 2
- Alternate Carbon and Nitrogen source, Amines and Polyamines Metabolism: 2, 0
- Secondary transporters: 2, 1
- Folate biosynthesis: 2, 3
- Riboflavin metabolism: 2, 2
- Fatty acid activation: 2, 1
- Putative Transporters: 2, 2
- Glyoxylate and dicarboxylate metabolism: 2, 1
- Glyoxylate Metabolism: 2, 1
- Sulfur metabolism: 2, 0
- Biomass and maintenance functions: 2, 3
- TCA cycle: 2, 2
- Gluconeogenesis: 2, 1
- Glycine, serine, alanine, and threonine metabolism: 2, 3
- Aromatic Compounds Degradation, B Ketoadipate pathway: 1, 0
- Benzoate degradation: 1, 1
- Vitamins & Cofactor Biosynthesis: 1, 1
- IMP Biosynthesis: 1, 1
- 1 2 Propanediol Catabolism: 1, 1
- beta-Alanine metabolism: 1, 0
- ATP-driven transport: 1, 3
- Other Amino Acid Metabolism: 1, 2
- Other function: 1, 1
- Transport, ABC system: 1, 0
- Methane metabolism: 1, 2
- Teichoic acid biosynthesis: 1, 0
- Glycine, serine and threonine metabolism: 1, 4
- One carbon pool by folate: 1, 0
- Nitrite metabolism: 1, 1
- Tyrosine metabolism: 1, 1
- Terpenoid backbone biosynthesis: 1, 1
- Citrate cycle (TCA cycle): 1, 1
- Photosynthesis: 1, 1
- Nicotinate and nicotinamide metabolism: 1, 1
- Nitrate Reduction Pathway: 1, 3
- Pyridoxine Metabolism: 1, 0
- Raffinose Metabolism: 1, 2
- PEP-dependent transporter: 1, 0
- Oxidoreduction of electron transfer metabolites: 1, 1
- Nucleotide interconversion: 1, 0
- Aminosugar metabolism: 1, 1

Biomass reaction Biomass reaction: 0.0002165 10-Formyltetrahydrofolate + 0.498716 L-Alanine + 0.0002165 S-Adenosyl-L-methionine + 0.28717 L-Arginine + 0.234029 L-Asparagine + 0.234029 L-Aspartate + 52.5472 ATP + 0.00505328 Calcium + 0.00505328 Chloride + 0.00055921 Coenzyme A + 9.70851e-05 Co2+ + 0.129616 CTP + 0.000688333 Cu2+ + 0.0889105 L-Cysteine + 0.0254033 DATP + 0.0262295 DCTP + 0.0262295 DGTP + 0.0254033 DTTP + 0.0002165 Flavin adenine dinucleotide oxidized + 0.00651927 Fe2+ + 0.00758041 Fe3+ + 0.255489 L-Glutamine + 0.255489 L-Glutamate + 0.59478 Glycine + 0.000970851 Glycerol teichoic acid n45 unlinked unsubstituted + 0.000970851 Glycerol teichoic acid n45 unlinked D ala substituted + 0.000970851 Glycerol teichoic acid n45 unlinked glucose substituted + 0.208826 GTP + 47.1848 H2O + 0.0919765 L-Histidine + 0.28206 L-Isoleucine + 0.189503 Potassium + 0.437399 L-Leucine + 4.85426e-05 Lipoteichoic acid n24 linked glucose substituted + 4.85426e-05 Lipoteichoic acid n24 linked N acetyl D glucosamine + 4.85426e-05 Lipoteichoic acid n24 linked D alanine substituted + 4.85426e-05 Lipoteichoic acid n24 linked unsubstituted + 0.333158 L-Lysine + 0.149206 L-Methionine + 0.00842213 Magnesium + 0.0002165 5,10-Methylenetetrahydrofolate + 0.000670858 Mn2+ + 9.70851e-05 Menaquinol 8 + 0.00177763 Nicotinamide adenine dinucleotide + 0.00043397 Nicotinamide adenine dinucleotide phosphate + 0.00970851 Peptidoglycan subunit of Bacillus subtilis + 0.179865 L-Phenylalanine + 0.214611 L-Proline + 0.0002165 Pyridoxal 5'-phosphate + 0.0002165 Riboflavin + 0.209502 L-Serine + 0.00421155 Sulfate + 0.0002165 5,6,7,8-Tetrahydrofolate + 0.0002165 Thiamine diphosphate + 0.246292 L-Threonine + 0.0551861 L-Tryptophan + 0.133876 L-Tyrosine + 0.139904 UTP + 0.410827 L-Valine + 0.00033106 Zinc => 52.3774 ADP + 52.3774 H+ + 52.3732 Phosphate + 0.751345 Diphosphate